1653435.3 (emmamglass/ProbioticsAndWomensHealth): Valine, leucine and isoleucine degradation
Organism: Merdimonas faecis
9 reactions and 4 genes.
The model file names no subsystems; reactions are grouped by the subsystem or pathway that their identifiers have in BiGG, VMH, KEGG or MetaCyc, so a group may be only a fragment of its pathway.
The model names genes by KEGG entries, such as gka:GK2349. These are probably homologs, not this organism's own genes.

reaction | equation | compartment | EC | gene rule | PMID
Propionyl-Coa Carboxylase | ATP + Propionyl-CoA + H2CO3 => D-methylmalonyl-CoA + ADP + Phosphate + H+ | cytosol | 6.4.1.3 | gka:GK2349 | -
(S)-Methylmalonate semialdehyde:NAD+ oxidoreductase | 3-Oxo-2-methylpropanoate + H2O + NAD <=> Methylmalonate + NADH + 2 H+ | cytosol | 1.2.1.3 | blab:EYS05_02130 | -
Valine Transaminase | 2-Oxoglutarate + L-Valine <=> L-Glutamate + 3-Methyl-2-oxobutanoate | cytosol | 2.6.1.42, 2.6.1.6 | ehl:EHLA_0381 | -
Isoleucine Transaminase | L-Isoleucine + 2-Oxoglutarate <=> L-Glutamate + 3MOP | cytosol | 2.6.1.42 | ehl:EHLA_0381 | -
BRANCHED-CHAINAMINOTRANSFERLEU-RXN | L-Leucine + 2-Oxoglutarate <=> 4MOP + L-Glutamate | cytosol | 2.6.1.42, 2.6.1.6, 2.6.1.67 | ehl:EHLA_0381 | -
3-methyl-2-oxobutanoate dehydrogenase, 4-Methyl-2-oxopentanoate transforming | TPP + H+ + 4MOP <=> 3-Methyl-1-hydroxybutyl-TPP + CO2 | cytosol | 1.2.4.4 | vbl:L21SP4_02476 | -
3-methyl-2-oxobutanoate dehydrogenase, 3-Methyl-2-oxopentanoate transforming | TPP + H+ + 3MOP <=> 2-Methyl-1-hydroxybutyl-TPP + CO2 | cytosol | 1.2.4.4 | vbl:L21SP4_02476 | -
3-methyl-2-oxobutanoate dehydrogenase | TPP + H+ + 3-Methyl-2-oxobutanoate <=> CO2 + 2-Methyl-1-hydroxypropyl-TPP | cytosol | 1.2.4.4 | vbl:L21SP4_02476 | -
3-methyl-2-oxobutanoate dehydrogenase, 2-Methyl-1-hydroxypropyl-ThPP transforming | 2-Methyl-1-hydroxypropyl-TPP + Lipoamide <=> TPP + S-(2-Methylpropionyl)-dihydrolipoamide | cytosol | 1.2.4.4 | vbl:L21SP4_02476 | -

Genes: gka:GK2349, blab:EYS05_02130, ehl:EHLA_0381, vbl:L21SP4_02476